KBase model GCF_000422165.1, a genome-scale metabolic model of Lactobacillus helveticus CNRZ32: subsystems with one or two reactions
The model file names no subsystems; reactions are grouped by the subsystem or pathway that their identifiers have in BiGG, VMH, KEGG or MetaCyc, so a group may be only a fragment of its pathway.

- S-Ribosylhomocysteine => Homocysteine + 4-5-dihydroxy-2-3-pentanedione in the cytosol. S-ribosylhomocysteine lyase (EC 4.4.1.21), encoded by LHE_RS13005.
Subsystem: S-adenosyl-L-methionine cycle I

- ATP + D-fructose-6-phosphate <=> ADP + H+ + D-fructose-1,6-bisphosphate in the cytosol. ATP:D-fructose-6-phosphate 1-phosphotransferase (EC 2.7.1.11), encoded by LHE_RS17030.
- D-fructose-1,6-bisphosphate <=> Glycerone-phosphate + Glyceraldehyde3-phosphate in the cytosol. D-fructose-1,6-bisphosphate D-glyceraldehyde-3-phosphate-lyase (glycerone-phosphate-forming) (EC 4.1.2.13), encoded by LHE_RS20700.
Subsystem: Methane metabolism

- H2O + PPi => 2 Phosphate + H+ in the cytosol. diphosphate phosphohydrolase (EC 3.6.1.1), encoded by LHE_RS18085.
Subsystem: (aminomethyl)phosphonate degradation

- L-Serine + Homocysteine <=> H2O + Cystathionine in the cytosol. L-Serine hydro-lyase (adding homocysteine) (EC 4.2.1.22), encoded by LHE_RS13150.
Subsystem: Methionine Metabolism

- ATP + Acetate <=> ADP + Acetylphosphate in the cytosol. ATP:acetate phosphotransferase (EC 2.7.2.1, 2.7.2.15), encoded by LHE_RS15725 and LHE_RS12710 and LHE_RS14255.
- Phosphate + Acetyl-CoA <=> CoA + Acetylphosphate in the cytosol. acetyl-CoA:phosphate acetyltransferase (EC 2.3.1.8), encoded by LHE_RS15565.
Subsystem: Taurine and hypotaurine metabolism

- H2O [cytosol] => H2O [extracellular space]. H2Ot5, no gene assigned.
Subsystem: Transport, Vacuolar

- S-Dihydroorotate + Menaquinone 8 => Orotate + Menaquinol 8 in the cytosol. dihydroorotic acid (menaquinone-8) (EC 1.3.3.1), encoded by LHE_RS19435.
Subsystem: Purine and Pyrimidine Biosynthesis

- ATP + D-fructose-1-phosphate <=> ADP + H+ + D-fructose-1,6-bisphosphate in the cytosol. ATP:D-fructose-1-phosphate 6-phosphotransferase (EC 2.7.1.56), encoded by LHE_RS13460.
- D-fructose-1-phosphate <=> Glycerone-phosphate + D-Glyceraldehyde in the cytosol. D-Fructose 1-phosphate D-glyceraldehyde-3-phosphate-lyase (EC 4.1.2.13), encoded by LHE_RS20700.
Subsystem: Fructose and mannose metabolism

- 2 Acetyl-CoA <=> CoA + Acetoacetyl-CoA in the cytosol. Acetyl-CoA:acetyl-CoA C-acetyltransferase (EC 2.3.1.9), encoded by LHE_RS14795 or LHE_RS14795.
- 8 NADH + 9 Acetyl-CoA + 7 H2O2 + 9 H+ => 8 H2O + 8 NAD + 7 O2 + 8 CoA + Octadecenoyl-CoA in the cytosol. Fatty acid oxidation (double bond on odd num. carbon), peroxisomal, no gene assigned.
Subsystem: Fatty Acid Degradation

- UDP-N-acetyl-D-mannosamine + Undecaprenyl diphospho N-acetyl-glucosamine <=> UDP + N-Acetyl-beta-D-mannosaminyl-1,4-N-acetyl-D- glucosaminyldiphosphoundecaprenol in the cytosol. UDP-N-acetyl-D-mannosamine:N-acetyl-beta-D-glucosaminyldiphosphoundecaprenol beta-1,4-N-acetylmannosaminyltransferase (EC 2.4.1.187), encoded by LHE_RS14460.
Subsystem: poly(ribitol phosphate) wall teichoic acid biosynthesis I (B. subtilis)

- L-Lactate + Ubiquinone-8 => Pyruvate + Ubiquinol-8 in the cytosol. lactate oxidation (EC 1.1.2.3), encoded by LHE_RS20090 and LHE_RS16735 and LHE_RS22065.
- L-Lactate + Menaquinone 8 => Pyruvate + Menaquinol 8 in the cytosol. L-Lactate dehydrogenase (menaquinone) (EC 1.1.2.3), encoded by LHE_RS20090 and LHE_RS16735 and LHE_RS22065.
Subsystem: Oxidative Phosphorylation

- Glycerol [cytosol] <=> Glycerol [extracellular space]. glycerol transport in/out via diffusion reversible, encoded by LHE_RS20570.
Subsystem: glycerol degradation I

- Glycerol-3-phosphate + strcoa => CoA + 1-octadecanoyl-sn-glycerol 3-phosphate in the cytosol. acyl-CoA:sn-glycerol-3-phosphate 1-O-acyltransferase (EC 2.3.1.15), encoded by LHE_RS18065 and LHE_RS19145.
Subsystem: superpathway of phospholipid biosynthesis I (bacteria)

- Sedoheptulose 1,7-bisphosphate <=> Glycerone-phosphate + D-Erythrose4-phosphate in the cytosol. Sedoheptulose 1,7-bisphosphate D-glyceraldehyde-3-phosphate-lyase (EC 4.1.2.-, 4.1.2.13), encoded by LHE_RS20700.
- Phosphate + D-fructose-6-phosphate => H2O + Acetylphosphate + D-Erythrose4-phosphate in the cytosol. D-fructose-6-phosphate D-erythrose-4-phosphate-lyase (adding phosphate; acetyl-phosphate-forming) (EC 4.1.2.22), encoded by LHE_RS14630.
Subsystem: Carbon fixation in photosynthetic organisms

- ATP + NH3 + Undecaprenyl-diphospho-N-acetylmuramoyl-(N-acetylglucosamine)-L-alanyl-D-glutamyl-L-lysyl-D-alanyl-D-alanine => ADP + Phosphate + H+ + Undecaprenyl-diphospho-N-acetylmuramoyl-(N-acetylglucosamine)-L-alanyl-D-glutaminyl-L-lysyl-D-alanyl-D-alanine in the cytosol. Undecaprenyl-diphospho-N-acetylmuramoyl-(N-acetylglucosamine)- (EC 6.3.1.2), encoded by LHE_RS20015.
Subsystem: Peptidoglycan Metabolism

- H2O + Benzamide => NH3 + Benzoate in the cytosol. Acylamide aminohydrolase (EC 3.5.1.4), encoded by LHE_RS15100.
- NAD + CO2 + NH3 + Catechol => NADH + O2 + 3 H+ + Anthranilate in the cytosol. Anthranilate,NADH:oxygen oxidoreductase (1,2-hydroxylating, deaminating, decarboxylating) (EC 1.14.12.1), no gene assigned.
Subsystem: Aminobenzoate degradation

- H2O + Acetyl-CoA + Acetoacetyl-CoA => CoA + H+ + HMG-CoA in the cytosol. acetyl-CoA:acetoacetyl-CoA C-acetyltransferase (thioester-hydrolysing, carboxymethyl-forming) (EC 2.3.3.10, 4.1.3.5), encoded by LHE_RS14805.
- Succinate + Acetoacetyl-CoA => Succinyl-CoA + Acetoacetate in the cytosol. succinyl-CoA:acetoacetate CoA-transferase (EC 2.8.3.5), no gene assigned.
Subsystem: Synthesis and degradation of ketone bodies

- H2O + GTP => Formate + H+ + 7,8-Dihydroneopterin 3'-triphosphate in the cytosol. GTP 7,8-8,9-dihydrolase (EC 3.5.4.16), encoded by LHE_RS17880.
- 1-4-Dihydroxy-2-naphthoate + Farnesylfarnesylgeraniol => CO2 + PPi + 2-Demethylmenaquinol 8 in the cytosol. 1,4-dihydroxy-2-naphthoate octaprenyltransferase (EC 2.5.1.74), no gene assigned.
Subsystem: superpathway of chorismate metabolism

- 2-Oxo-6-aminocaproate => H2O + H+ + delta1-Piperideine-2-carboxylate in the cytosol. 6-Amino-2-oxohexanoate cyclation, no gene assigned.
Subsystem: Lysine degradation

- Fumarate + Menaquinol 8 <=> Succinate + Menaquinone 8 in the cytosol. fumarate reductase (EC 1.3.99.1), encoded by LHE_RS22935 and LHE_RS16670 and LHE_RS20310.
- Fumarate + 2-Demethylmenaquinol 8 <=> Succinate + 2-Demethylmenaquinone 8 in the cytosol. fumarate reductase (EC 1.3.99.1), encoded by LHE_RS22935 and LHE_RS16670 and LHE_RS20310.
Subsystem: Citric Acid Cycle

- Isopentenyldiphosphate + Farnesyldiphosphate => PPi + H+ + trans,trans,cis-Geranylgeranyl diphosphate in the cytosol. Farnesyl diphosphate:Isopentenyl diphosphate farnesyl cistransferase (EC 2.5.1.-), encoded by LHE_RS18930.
Subsystem: rubber biosynthesis

- H2O + Cys-Gly <=> Glycine + L-Cysteine in the cytosol. L-cysteinylglycine dipeptidase (EC 3.4.11.1, 3.4.11.2, 3.4.11.23), encoded by LHE_RS14775 or LHE_RS19305.
- L-Glutamate + Cys-Gly => H2O + GSH in the cytosol. glutathione gamma-glutamylaminopeptidase (EC 2.3.2.2, 3.4.19.13), no gene assigned.
Subsystem: Glutathione metabolism

- NAD + 6-Phospho-D-gluconate <=> NADH + CO2 + D-Ribulose5-phosphate in the cytosol. rxn11040 (EC 1.1.1.343, 1.1.1.44), encoded by LHE_RS22735.
Subsystem: heterolactic fermentation

- ADP [cytosol] + Phosphate [cytosol] + 4 H+ [extracellular space] <=> H2O [cytosol] + ATP [cytosol] + 3 H+ [cytosol]. F(1)-ATPase (EC 3.6.3.14, 7.1.2.2), encoded by LHE_RS15895 and LHE_RS15900 and LHE_RS15905 and LHE_RS15910 and LHE_RS15915.
Subsystem: ATP biosynthesis

- H2O + Salicin-6P => D-glucose-6-phosphate + Saligenin in the cytosol. 6-phospho-beta-glucosidase, encoded by LHE_RS16560.
Subsystem: Carbohydrates and related molecules

- L-Alanine <=> D-Alanine in the cytosol. alanine racemase (EC 5.1.1.1), encoded by LHE_RS22095.
- ATP + 2 D-Alanine => ADP + Phosphate + H+ + Ala-Ala in the cytosol. D-AlanineD-Alanine ligase (ADP-forming) (EC 6.3.2.4), no gene assigned.
Subsystem: D-Alanine metabolism

- D-Lactate + Ubiquinone-8 => Pyruvate + Ubiquinol-8 in the cytosol. D-lactate dehydrogenase (EC 1.1.-.-, 1.1.2.4, 1.1.5.-), encoded by LHE_RS11740.
Subsystem: superpathway of methylglyoxal degradation

- UDP-N-acetylglucosamine + Undecaprenylphosphate <=> UMP + Undecaprenyl diphospho N-acetyl-glucosamine in the cytosol. UDP-N-acetyl-D-glucosamine:undecaprenyl-phosphate N-acetyl-D-glucosamine phosphotransferase (EC 2.7.8.33), encoded by LHE_RS15380.
Subsystem: enterobacterial common antigen biosynthesis

- Succinate + Ubiquinone-8 <=> Fumarate + Ubiquinol-8 in the cytosol. fumarate reductase complex (i.e. FRD, involved in anaerobic respiration, repressed in aerobic respiration) (EC 1.3.5.1, 1.3.99.1), encoded by LHE_RS22935 and LHE_RS16670 and LHE_RS20310.
Subsystem: aerobic respiration I (cytochrome c)

- Homocysteine + S-Methyl-L-methionine <=> 2 L-Methionine + H+ in the cytosol. S-methylmethionine homocysteine transmethylase (EC 2.1.1.10), encoded by LHE_RS17740 and LHE_RS17735.
Subsystem: L-methionine salvage from L-homocysteine

- Fumarate + FADH2 => FAD + Succinate + H+ in the cytosol. Succinate:(acceptor) oxidoreductase (EC 1.3.99.1), encoded by LHE_RS22935 and LHE_RS16670 and LHE_RS20310.
Subsystem: Carbon fixation pathways in prokaryotes

- NAD + Glycerol <=> NADH + H+ + D-Glyceraldehyde in the cytosol. Glycerol:NAD+ oxidoreductase (EC 1.1.1.-, 1.1.1.1, 1.1.1.21), encoded by LHE_RS14225.
Subsystem: Glycerolipid metabolism

- H2O + Acrylamide => NH3 + Acrylate in the cytosol. AMID5 (EC 3.5.1.4), encoded by LHE_RS15100.
Subsystem: Styrene degradation

- AMP + Triphosphate <=> ADP + PPi in the cytosol. adenylate kinase (Inorganic triphosphate), encoded by LHE_RS21825.
Subsystem: Nucleotide Metabolism

- Arsenite [cytosol] <=> Arsenite [extracellular space]. arsenite transporter via uniport, encoded by LHE_RS12025.
Subsystem: arsenic detoxification (mammals)

- S-Dihydroorotate + Ubiquinone-8 => Orotate + Ubiquinol-8 in the cytosol. (S)-dihydroorotate:quinone oxidoreductase (EC 1.3.3.1, 1.3.5.2), encoded by LHE_RS19435.
Subsystem: superpathway of histidine, purine, and pyrimidine biosynthesis

- K+ [extracellular space] <=> K+ [cytosol]. Potassium uptake (EC 1.A.1.-.-), encoded by LHE_RS21165.
Subsystem: Transport, Outer Membrane Porin

- ATP + Sedoheptulose7-phosphate <=> ADP + H+ + Sedoheptulose 1,7-bisphosphate in the cytosol. ATP:Sedoheptulose 7-phosphate 1-phosphotransferase (EC 2.7.1.11), encoded by LHE_RS17030.
Subsystem: sedoheptulose bisphosphate bypass

- NADP + D-glucose-6-phosphate <=> NADPH + H+ + 6-phospho-D-glucono-1-5-lactone in the cytosol. D-glucose-6-phosphate:NADP+ 1-oxidoreductase (EC 1.1.1.363, 1.1.1.49), encoded by LHE_RS21250.
Subsystem: pentose phosphate pathway (oxidative branch) I

- Phosphoenolpyruvate [cytosol] + CELB [extracellular space] <=> Pyruvate [cytosol] + cellobiose 6-phoshate [cytosol]. cellobiose transport via PEP:Pyr PTS, encoded by LHE_RS12520 and LHE_RS14725 and LHE_RS16555.
Subsystem: Transport, periplasmatic

- NADPH + H+ + 2-Aceto-2-hydroxybutanoate => NADP + 2,3-Dihydroxy-3-methylvalerate in the cytosol. ketol-acid reductoisomerase (2-Acetolactate) (EC 1.1.1.86), no gene assigned.
Subsystem: superpathway of branched chain amino acid biosynthesis

- 2 H2O + NADP + Octadecenoyl-CoA => NADPH + O2 + 2 H+ + strcoa in the cytosol. stearoyl-CoA desaturase (n-C18:0CoA -> n-C18:1CoA), no gene assigned.
Subsystem: Fatty Acid Metabolism

- NADPH + L-Glutamate + 2 H+ => H2O + NADP + L-Glutamate5-semialdehyde in the cytosol. D1-pyrroline-5-carboxylate dehydrogenase, mitochondrial, no gene assigned.
Subsystem: Proline Metabolism

- Pyruvate + L-Aspartate4-semialdehyde => 2 H2O + H+ + Dihydrodipicolinate in the cytosol. L-Aspartate-4-semialdehyde hydro-lyase (adding pyruvate and cyclizing) (EC 4.2.1.52), no gene assigned.
Subsystem: L-lysine biosynthesis I

- Ca2+ [extracellular space] + H+ [cytosol] => Ca2+ [cytosol] + H+ [extracellular space]. calcium transport in/out via proton antiporter (EC 2.A.19.-.-), no gene assigned.
Subsystem: Transport, extracellular

- Pyruvate + H+ + 2-Oxobutyrate => CO2 + 2-Aceto-2-hydroxybutanoate in the cytosol. pyruvate:2-oxobutanoate acetaldehydetransferase (decarboxylating) (EC 2.2.1.6), no gene assigned.
- 2,3-Dihydroxy-3-methylvalerate => H2O + 3MOP in the cytosol. (R)-2,3-Dihydroxy-3-methylpentanoate hydro-lyase (EC 4.2.1.9), no gene assigned.
Subsystem: Valine, leucine and isoleucine biosynthesis

- L-Aspartate + H+ => CO2 + beta-Alanine in the cytosol. L-aspartate 1-carboxy-lyase (beta-alanine-forming) (EC 4.1.1.11, 4.1.1.15), no gene assigned.
Subsystem: beta-Alanine metabolism

- 4-Oxobutanoate + Isochorismate => Pyruvate + SHCHC in the cytosol. 2-succinyl-6-hydroxy-2,4-cyclohexadiene-1-carboxylate synthase, no gene assigned.
Subsystem: Cofactor Metabolism

- Pyruvate + Glycolaldehyde => 2-Dehydro-3-deoxy-L-pentonate in the cytosol. 2-dehydro-3-deoxy-L-pentonate glycolaldehyde-lyase (pyruvate-forming) (EC 4.1.2.18, 4.1.2.28), no gene assigned.
- 2-Dehydro-3-deoxy-L-pentonate => H2O + 2,5-Dioxopentanoate in the cytosol. 2-Dehydro-3-deoxy-L-arabinonate hydro-lyase (EC 4.2.1.141, 4.2.1.43), no gene assigned.
Subsystem: Ascorbate and aldarate metabolism

- H2O + NAD + Nitrous oxide => NADH + H+ + 2 NO in the cytosol. nitrous-oxide:NAD+ oxidoreductase (EC 1.7.1.14), no gene assigned.
- 16 ADP + 16 Phosphate + 2 NH3 + 6 H+ + 8 Oxidizedferredoxin + H2 => 16 H2O + 16 ATP + N2 + 8 Reducedferredoxin in the cytosol. reduced ferredoxin:dinitrogen oxidoreductase (ATP-hydrolysing) (EC 1.18.6.1), no gene assigned.
Subsystem: Nitrogen metabolism

- CO2 + NH3 + Ornithine => H2O + 2 H+ + Citrulline in the cytosol. L-Citrulline N5-carbamoyldihydrolase (EC 3.5.1.20), no gene assigned.
Subsystem: L-proline biosynthesis II (from arginine)

- Isopentenyldiphosphate + all-trans-Hexaprenyl diphosphate => PPi + H+ + all-trans-Heptaprenyl diphosphate in the cytosol. trans-hexaprenyltranstransferase (EC 2.5.1.-, 2.5.1.30), no gene assigned.
Subsystem: Teichoic acid biosynthesis

- NADH + H+ + Dimethylacryloyl-CoA => NAD + Isovaleryl-CoA in the cytosol. acyl-CoA dehydrogenase (isovaleryl-CoA) (EC 1.3.99.10), no gene assigned.
Subsystem: Valine, leucine, and isoleucine metabolism

- 2 Phosphate + 3 H+ + UMP => 2 H2O + UTP in the cytosol. ATP diphosphohydrolase (phosphate-forming) (EC 3.6.1.5), no gene assigned.
Subsystem: UTP and CTP dephosphorylation II

- Formate + H+ => CO2 + H2 in the cytosol. Formate-hydrogen lyase, no gene assigned.
Subsystem: mixed acid fermentation

- 2-Oxoglutarate + L-Glutamine + 2 H+ + 2 Reducedferredoxin => 2 L-Glutamate + 2 Oxidizedferredoxin in the cytosol. L-Glutamate:ferredoxin oxidoreductase (transaminating) (EC 1.4.7.1), no gene assigned.
Subsystem: Glyoxylate and dicarboxylate metabolism

- UDP + Trehalose 6-phosphate => UDP-glucose + D-glucose-6-phosphate in the cytosol. UDPglucose:D-glucose-6-phosphate 1-alpha-D-glucosyltransferase (EC 2.4.1.15), no gene assigned.
Subsystem: trehalose biosynthesis I

- NADH + CO2 + Isovaleryl-CoA => NAD + CoA + 4MOP in the cytosol. 4-methyl-2-oxopentanoate:NAD+ oxidoreductase (CoA-mehtylpropanoylating) (EC 1.2.1.25), no gene assigned.
Subsystem: L-leucine degradation I